Galactose metabolism in Lacticaseibacillus paracasei
Subsystem of Lactobacillus paracasei strain B2 (Tjmoutinho/Lactobacillus), a genome-scale metabolic model of Lacticaseibacillus paracasei. It holds 16 reactions and 35 genes.
The model file names no subsystems; reactions are grouped by the subsystem or pathway that their identifiers have in BiGG, VMH, KEGG or MetaCyc, so a group may be only a fragment of its pathway.

1. D-Galactonate hydro-lyase, EC 4.2.1.6
   D-Galactonate => H2O + 2-Dehydro-3-deoxy-D-galactonate  (cytosol)
   Genes: 1597_._135_._peg_._843 or 1597_._135_._peg_._843

2. UDPglucose 4-epimerase, EC 5.1.3.2
   UDP-glucose <=> UDP-galactose  (cytosol)
   Genes: 1597_._135_._peg_._1521 or 1597_._135_._peg_._798

3. UTP:alpha-D-galactose-1-phosphate uridylyltransferase, EC 2.7.7.10
   UTP + D-Galactose 1-phosphate <=> PPi + UDP-galactose  (cytosol)
   Genes: 1597_._135_._peg_._797

4. a-galactosidase (stachyose), EC 3.2.1.22
   H2O + Stachyose => Galactose + Melitose  (cytosol)
   Genes: 1597_._135_._peg_._104 or 1597_._135_._peg_._1319 or 1597_._135_._peg_._1797 or 1597_._135_._peg_._1905 or 1597_._135_._peg_._2510 or 1597_._135_._peg_._2615 or 1597_._135_._peg_._2925 or 1597_._135_._peg_._3204 or 1597_._135_._peg_._3212 or 1597_._135_._peg_._3265 or 1597_._135_._peg_._580 or 1597_._135_._peg_._645 or 1597_._135_._peg_._962

5. melibiose galactohydrolase, EC 3.2.1.22
   H2O + Melibiose <=> D-Glucose + Galactose  (cytosol)
   Genes: 1597_._135_._peg_._104 or 1597_._135_._peg_._1319 or 1597_._135_._peg_._1797 or 1597_._135_._peg_._1905 or 1597_._135_._peg_._2510 or 1597_._135_._peg_._2615 or 1597_._135_._peg_._2925 or 1597_._135_._peg_._3204 or 1597_._135_._peg_._3212 or 1597_._135_._peg_._3265 or 1597_._135_._peg_._580 or 1597_._135_._peg_._645 or 1597_._135_._peg_._962

6. ATP:D-galactose 1-phosphotransferase, EC 2.7.1.6
   ATP + Galactose <=> ADP + H+ + D-Galactose 1-phosphate  (cytosol)
   Genes: 1597_._135_._peg_._799

7. Raffinose galactohydrolase, EC 3.2.1.22
   H2O + Melitose => Sucrose + Galactose  (cytosol)
   Genes: 1597_._135_._peg_._104 or 1597_._135_._peg_._1319 or 1597_._135_._peg_._1797 or 1597_._135_._peg_._1905 or 1597_._135_._peg_._2510 or 1597_._135_._peg_._2615 or 1597_._135_._peg_._2925 or 1597_._135_._peg_._3204 or 1597_._135_._peg_._3212 or 1597_._135_._peg_._3265 or 1597_._135_._peg_._580 or 1597_._135_._peg_._645 or 1597_._135_._peg_._962

8. sucrose glucohydrolase, EC 3.2.1.10, 3.2.1.20, 3.2.1.48
   H2O + Sucrose => D-Glucose + D-Fructose  (cytosol)
   Genes: (1597_._135_._peg_._1252 or 1597_._135_._peg_._820) or (1597_._135_._peg_._2063 or 1597_._135_._peg_._832) or (1597_._135_._peg_._2734 or 1597_._135_._peg_._77)

9. Lactose 6-phosphate 6-phosphogalactohydrolase, EC 3.2.1.85
   H2O + Lactose-6-phosphate => beta-D-Glucose + 6-Phospho-D-galactose  (cytosol)
   Genes: 1597_._135_._peg_._1595

10. D-Galactose 6-phosphate ketol-isomerase, EC 5.3.1.26
   6-Phospho-D-galactose <=> D-Tagatose 6-phosphate  (cytosol)
   Genes: 1597_._135_._peg_._784 or 1597_._135_._peg_._785

11. UTP:D-Tagatose 6-phosphate 1-phosphotransferase, EC 2.7.1.11
   UTP + D-Tagatose 6-phosphate <=> UDP + H+ + D-Tagatose 1,6-biphosphate  (cytosol)
   Genes: 1597_._135_._peg_._2610

12. CTP:D-Tagatose 6-phosphate 1-phosphotransferase, EC 2.7.1.11
   CTP + D-Tagatose 6-phosphate <=> H+ + CDP + D-Tagatose 1,6-biphosphate  (cytosol)
   Genes: 1597_._135_._peg_._2610

13. ATP:D-tagatose-6-phosphate 1-phosphotransferase, EC 2.7.1.11, 2.7.1.144, 2.7.1.56
   ATP + D-Tagatose 6-phosphate <=> ADP + H+ + D-Tagatose 1,6-biphosphate  (cytosol)
   Genes: ((1597_._135_._peg_._2163 or 1597_._135_._peg_._787 or 1597_._135_._peg_._850) and 1597_._135_._peg_._2283) or 1597_._135_._peg_._2300 or 1597_._135_._peg_._2610 or 1597_._135_._peg_._799

14. ITP:D-Tagatose 6-phosphate 1-phosphotransferase, EC 2.7.1.11
   ITP + D-Tagatose 6-phosphate <=> H+ + IDP + D-Tagatose 1,6-biphosphate  (cytosol)
   Genes: 1597_._135_._peg_._2610

15. D-tagatose 1,6-bisphosphate D-glyceraldehyde-3-phosphate-lyase (glycerone-phosphate-forming), EC 4.1.2.40
   D-Tagatose 1,6-biphosphate <=> Glycerone-phosphate + Glyceraldehyde3-phosphate  (cytosol)
   Genes: 1597_._135_._peg_._3231 or 1597_._135_._peg_._786

16. rxn03838, EC 3.2.1.22
   H2O + Manninotriose => Galactose + Melibiose  (cytosol)
   Genes: 1597_._135_._peg_._104 or 1597_._135_._peg_._1319 or 1597_._135_._peg_._1797 or 1597_._135_._peg_._1905 or 1597_._135_._peg_._2510 or 1597_._135_._peg_._2615 or 1597_._135_._peg_._2925 or 1597_._135_._peg_._3204 or 1597_._135_._peg_._3212 or 1597_._135_._peg_._3265 or 1597_._135_._peg_._580 or 1597_._135_._peg_._645 or 1597_._135_._peg_._962

Genes: 1597_._135_._peg_._2610, 1597_._135_._peg_._2163, 1597_._135_._peg_._787, 1597_._135_._peg_._850, 1597_._135_._peg_._2283, 1597_._135_._peg_._2300, 1597_._135_._peg_._799, 1597_._135_._peg_._843, 1597_._135_._peg_._1521, 1597_._135_._peg_._798, 1597_._135_._peg_._3231, 1597_._135_._peg_._786, 1597_._135_._peg_._1252, 1597_._135_._peg_._820, 1597_._135_._peg_._2063, 1597_._135_._peg_._832, 1597_._135_._peg_._2734, 1597_._135_._peg_._77, 1597_._135_._peg_._784, 1597_._135_._peg_._785, 1597_._135_._peg_._104, 1597_._135_._peg_._1319, 1597_._135_._peg_._1797, 1597_._135_._peg_._1905, 1597_._135_._peg_._2510, 1597_._135_._peg_._2615, 1597_._135_._peg_._2925, 1597_._135_._peg_._3204, 1597_._135_._peg_._3212, 1597_._135_._peg_._3265, 1597_._135_._peg_._580, 1597_._135_._peg_._645, 1597_._135_._peg_._962, 1597_._135_._peg_._797, 1597_._135_._peg_._1595